140.38 (emmamglass/ProbioticsAndWomensHealth): Nicotinate and nicotinamide metabolism
Organism: Borrelia hermsii
8 reactions and 6 genes.
The model file names no subsystems; reactions are grouped by the subsystem or pathway that their identifiers have in BiGG, VMH, KEGG or MetaCyc, so a group may be only a fragment of its pathway.
Gene identifiers with a prefix, such as bhr:BH0635, appear to be sequence matches in KEGG and can belong to other species.

- Nicotinate ribonucleotide + PPi <-> PRPP + Niacin in the cytosol. Nicotinate Phosphoribosyltransferase (EC 2.4.2.11), encoded by bhr:BH0635 or aaxa:NCTC10138_01451.
- Nicotinate D-ribonucleoside + Phosphate <-> H+ + Niacin + Ribose 1-phosphate in the cytosol. Nicotinate D-ribonucleoside:orthophosphate ribosyltransferase (EC 2.4.2.1), encoded by btur:DB313_03855.
- N-Ribosylnicotinamide + Phosphate <-> Nicotinamide + H+ + Ribose 1-phosphate in the cytosol. N-Ribosylnicotinamide:orthophosphate ribosyltransferase (EC 2.4.2.1), encoded by btur:DB313_03855.
- H2O + Nicotinamide ribonucleotide <-> H+ + ribose-5-phosphate + Nicotinamide in the cytosol. Nicotinamide D-ribonucleotide phosphoribohydrolase (EC 3.2.2.14, 3.2.2.6), no gene assigned.
- Nicotinamide ribonucleotide + ATP <-> NAD + PPi in the cytosol. Atp:Nicotinamide-Nucleotide Adenylyltransferase, Nucleus (EC 2.7.7.1, 2.7.7.18), encoded by bhr:BH0782.
- ATP + Nicotinate ribonucleotide -> PPi + Deamido-NAD in the cytosol. Atp:Nicotinamide-Nucleotide Adenylyltransferase, Nucleus (EC 2.7.7.1, 2.7.7.18), encoded by bhr:BH0782.
- L-Glutamine + Deamido-NAD + H2O + ATP -> PPi + AMP + L-Glutamate + NAD + 2 H+ in the cytosol. Nad(+) Synthase (Glutamine-Hydrolysing) (EC 6.3.5.1), encoded by bhr:BH0522.
- ATP + NAD <-> NADP + ADP + H+ in the cytosol. Rxnbwi-19.X (EC 2.7.1.23), encoded by bhi:L283_01540.

Genes: bhr:BH0522, bhr:BH0635, aaxa:NCTC10138_01451, bhr:BH0782, bhi:L283_01540, btur:DB313_03855